Glycerophospholipid metabolism in Cutibacterium acnes HL044PA1 (part 1 of 2)
Subsystem of AGORA2 Cutibacterium acnes HL044PA1, a genome-scale metabolic model of Cutibacterium acnes HL044PA1, version 2.01. It holds 134 reactions and 25 genes.

1. 1-tetradecanoyl-sn-glycerol 3-phosphate O-acyltransferase (n-C12:0), EC 2.3.1.51
   1-acyl-sn-glycerol 3-phosphate(2-) + Dodecanoyl-ACP (n-C12:0ACP) → acyl carrier protein + 1,2-didodecanoyl-sn-glycerol 3-phosphate  (cytosol)
   Genes: HMPREF9607_RS11620 or HMPREF9607_RS04155 or HMPREF9607_RS07775 or HMPREF9607_RS02600 or HMPREF9607_RS13505

2. 2-methylbutanoyl-CoA[acyl-carrier-protein] transferase, EC 2.3.1.180
   2-methylbutanoyl-CoA(4-) + acyl carrier protein ⇌ 2-methylbutanoyl-ACP,2-methylbutyryl-ACP + CoA  (cytosol)
   Genes: HMPREF9607_RS01120 or HMPREF9607_RS09035

3. 14-methyl-hexa-decanoyl-ACP[acyl-carrier-protein] transferase, EC 2.3.1.180
   14-methyl-hexa-decanoyl-ACP + CoA ⇌ acyl carrier protein + fa12coa,Anteiso-C17:0 CoA Anteisoheptadecanoyl-CoA  (cytosol)
   Genes: HMPREF9607_RS09035 or HMPREF9607_RS01120

4. 12-methyl-tetra-decanoyl-ACP[acyl-carrier-protein] transferase, EC 2.3.1.180
   12-methyl-tetra-decanoyl-ACP + CoA ⇌ acyl carrier protein + fa4coa,Anteiso-C15:0 CoA Anteisopentadecanoyl-CoA  (cytosol)
   Genes: HMPREF9607_RS01120 or HMPREF9607_RS09035

5. 2-methylpropionyl-CoA[acyl-carrier-protein] transferase, EC 2.3.1.180
   acyl carrier protein + isobutyryl-CoA(4-) ⇌ 2-methylpropionyl-ACP,isobutyryl-ACP + CoA  (cytosol)
   Genes: HMPREF9607_RS01120 or HMPREF9607_RS09035

6. 14-methyl-pentadecanoyl-ACP[acyl-carrier-protein] transferase, EC 2.3.1.180
   14-methyl-pentadecanoyl-ACP + CoA ⇌ acyl carrier protein + fa6coa,Iso-C16:0 CoA Isohexadecanoyl-CoA  (cytosol)
   Genes: HMPREF9607_RS01120 or HMPREF9607_RS09035

7. 15-methyl-hexa-decanoyl-ACP[acyl-carrier-protein] transferase, EC 2.3.1.180
   15-methyl-hexa-decanoyl-ACP + CoA ⇌ acyl carrier protein + fa11coa, Iso-C17:0 CoA Isoheptadecanoyl-CoA  (cytosol)
   Genes: HMPREF9607_RS01120 or HMPREF9607_RS09035

8. 13-methyl-tetra-decanoyl-ACP[acyl-carrier-protein] transferase, EC 2.3.1.180
   13-methyl-tetra-decanoyl-ACP + CoA ⇌ acyl carrier protein + fa3coa,Iso-C15:0 CoA Isopentadecanoyl-CoA  (cytosol)
   Genes: HMPREF9607_RS09035 or HMPREF9607_RS01120

9. 12-methyl-tridecanoyl-ACP[acyl-carrier-protein] transferase, EC 2.3.1.180
   12-methyl-tridecanoyl-ACP + CoA ⇌ acyl carrier protein + fa1coa,Iso-C14:0 CoA Isotetradecanoyl-CoA  (cytosol)
   Genes: HMPREF9607_RS01120 or HMPREF9607_RS09035

10. 3-methylbutanoyl-CoA[acyl-carrier-protein] transferase, EC 2.3.1.180
   acyl carrier protein + Isovaleryl-CoA ⇌ 3-methylbutanoyl-ACP,isovaleryl-ACP + CoA  (cytosol)
   Genes: HMPREF9607_RS09035 or HMPREF9607_RS01120

11. hexadecanoyl-ACP[acyl-carrier-protein] transferase, EC 2.3.1.180
   CoA + Palmitoyl-ACP (n-C16:0ACP) ⇌ acyl carrier protein + Palmitoyl-CoA (n-C16:0CoA)  (cytosol)
   Genes: HMPREF9607_RS09035 or HMPREF9607_RS01120

12. stearyl-ACP[acyl-carrier-protein] transferase, EC 2.3.1.180
   CoA + Octadecanoyl-ACP (n-C18:0ACP) ⇌ acyl carrier protein + Stearoyl-CoA (n-C18:0CoA)  (cytosol)
   Genes: HMPREF9607_RS09035 or HMPREF9607_RS01120

13. tetradecanoyl-ACP[acyl-carrier-protein] transferase, EC 2.3.1.180
   CoA + Myristoyl-ACP (n-C14:0ACP) ⇌ acyl carrier protein + Tetradecanoyl-CoA (n-C14:0CoA)  (cytosol)
   Genes: HMPREF9607_RS01120 or HMPREF9607_RS09035

14. myristoyl-1-acylglycerol-3-phosphate O-acyltransferase, EC 2.3.1.51
   1-tetradecanoyl-sn-glycerol 3-phosphate + Tetradecanoyl-CoA (n-C14:0CoA) → CoA + 1,2-ditetradecanoyl-sn-glycerol 3-phosphate  (cytosol)
   Genes: HMPREF9607_RS04155 or HMPREF9607_RS11620 or HMPREF9607_RS07775 or HMPREF9607_RS02600 or HMPREF9607_RS13505

15. CDP-diacylglycerol synthetase (n-C14:0), EC 2.7.7.41
   CTP + H+ + 1,2-ditetradecanoyl-sn-glycerol 3-phosphate → CDP-1,2-ditetradecanoylglycerol + Diphosphate  (cytosol)
   Genes: HMPREF9607_RS00335

16. Phosphatidylglycerol synthase (n-C14:0), EC 2.7.8.5
   CDP-1,2-ditetradecanoylglycerol + Glycerol 3-phosphate → CMP + H+ + Phosphatidylglycerophosphate (ditetradecanoyl, n-C14:0)  (cytosol)
   Genes: HMPREF9607_RS09550 or HMPREF9607_RS09545 or HMPREF9607_RS09160

17. stearoyl-1-acylglycerol-3-phosphate O-acyltransferase, EC 2.3.1.51
   1-octadecanoyl-sn-glycerol 3-phosphate + Stearoyl-CoA (n-C18:0CoA) → CoA + 1,2-dioctadecanoyl-sn-glycerol 3-phosphate  (cytosol)
   Genes: HMPREF9607_RS13505 or HMPREF9607_RS02600 or HMPREF9607_RS07775 or HMPREF9607_RS11620 or HMPREF9607_RS04155

18. CDP-diacylglycerol synthetase (n-C18:0), EC 2.7.7.41
   CTP + H+ + 1,2-dioctadecanoyl-sn-glycerol 3-phosphate → CDP-1,2-dioctadecanoylglycerol + Diphosphate  (cytosol)
   Genes: HMPREF9607_RS00335

19. Phosphatidylglycerol synthase (n-C18:0), EC 2.7.8.5
   CDP-1,2-dioctadecanoylglycerol + Glycerol 3-phosphate → CMP + H+ + Phosphatidylglycerophosphate (dioctadecanoyl, n-C18:0)  (cytosol)
   Genes: HMPREF9607_RS09545 or HMPREF9607_RS09160 or HMPREF9607_RS09550

20. phosphatidylglycerol phosphate phosphatase (n-C18:0), EC 3.1.3.27
   H2O + Phosphatidylglycerophosphate (dioctadecanoyl, n-C18:0) → Phosphatidylglycerol (dioctadecanoyl, n-C18:0) + phosphate  (cytosol)

21. stearoyl-cardiolipin synthase, EC 2.7.8.-
   2 Phosphatidylglycerol (dioctadecanoyl, n-C18:0) ⇌ cardiolipin (tetraoctadecanoyl, n-C18:0) + Glycerol  (cytosol)
   Genes: HMPREF9607_RS12540

22. myristoyl-cardiolipin synthase, EC 2.7.8.-
   2 Phosphatidylglycerol (ditetradecanoyl, n-C14:0) ⇌ cardiolipin (tetratetradecanoyl, n-C14:0) + Glycerol  (cytosol)
   Genes: HMPREF9607_RS12540

23. palmitoyl-cardiolipin synthase, EC 2.7.8.-
   2 Phosphatidylglycerol (dihexadecanoyl, n-C16:0) ⇌ cardiolipin (tetrahexadecanoyl, n-C16:0) + Glycerol  (cytosol)
   Genes: HMPREF9607_RS12540

24. anteisopentadecanoyl-cardiolipin synthase, EC 2.7.8.-
   2 Phosphatidylglycerol (12-methyl-tetradecanoyl, anteiso-C15) ⇌ cardiolipin (12-methyl-tetradecanoyl, anteiso-C15) + Glycerol  (cytosol)
   Genes: HMPREF9607_RS12540

25. anteisoheptadecanoyl-cardiolipin synthase, EC 2.7.8.-
   2 Phosphatidylglycerol (14-methyl-hexadecanoyl, anteiso-C17) ⇌ cardiolipin (14-methyl-hexadecanoyl, anteiso-C17) + Glycerol  (cytosol)
   Genes: HMPREF9607_RS12540

26. isotetradecanoyl-cardiolipin synthase, EC 2.7.8.-
   2 Phosphatidylglycerol (12-methyltridecanoyl, iso-C14) ⇌ cardiolipin (12-methyl-tridecanoyl, iso-C14) + Glycerol  (cytosol)
   Genes: HMPREF9607_RS12540

27. isopentadecanoyl-cardiolipin synthase, EC 2.7.8.-
   2 Phosphatidylglycerol (13-methyltetradecanoyl, iso-C15) ⇌ cardiolipin (13-methyl-tetradecanoyl, iso-C15) + Glycerol  (cytosol)
   Genes: HMPREF9607_RS12540

28. isohexadecanoyl-cardiolipin synthase, EC 2.7.8.-
   2 Phosphatidylglycerol (14-methylpentadecanoyl, iso-C16) ⇌ cardiolipin (14-methyl-pentadecanoyl, iso-C16) + Glycerol  (cytosol)
   Genes: HMPREF9607_RS12540

29. isoheptadecanoyl-cardiolipin synthase, EC 2.7.8.-
   2 Phosphatidylglycerol (15-methyl-hexadecanoyl, iso-C17) ⇌ cardiolipin (15-methyl-hexadecanoyl, iso-C17) + Glycerol  (cytosol)
   Genes: HMPREF9607_RS12540

30. Glycerol Kinase, EC 2.7.1.30
   ATP + Glycerol → ADP + Glycerol 3-phosphate + H+  (cytosol)
   Genes: HMPREF9607_RS03825

31. anteisoheptadecanoyl-glycerol-3-phosphate O-acyltransferase, EC 2.3.1.15
   fa12coa,Anteiso-C17:0 CoA Anteisoheptadecanoyl-CoA + Glycerol 3-phosphate → 1-anteisoheptadecanoyl-sn-glycerol 3-phosphate (14-methyl-hexadecanoyl, anteiso-C17) + CoA  (cytosol)

32. anteisoheptadecanoyl-1-acylglycerol-3-phosphate O-acyltransferase, EC 2.3.1.51
   1-anteisoheptadecanoyl-sn-glycerol 3-phosphate (14-methyl-hexadecanoyl, anteiso-C17) + fa12coa,Anteiso-C17:0 CoA Anteisoheptadecanoyl-CoA → CoA + 1,2-dianteisoheptadecanoyl-sn-glycerol 3-phosphate (14-methyl-hexadecanoyl, anteiso-C17)  (cytosol)
   Genes: HMPREF9607_RS13505 or HMPREF9607_RS02600 or HMPREF9607_RS07775 or HMPREF9607_RS04155 or HMPREF9607_RS11620

33. anteisoheptadecanoyl-phosphatidate cytidylyltransferase, EC 2.7.7.41
   CTP + H+ + 1,2-dianteisoheptadecanoyl-sn-glycerol 3-phosphate (14-methyl-hexadecanoyl, anteiso-C17) → CDP-1,2-dianteisoheptadecanoylglycerol (14-methyl-hexadecanoyl, anteiso-C17) + Diphosphate  (cytosol)
   Genes: HMPREF9607_RS00335

34. anteisoheptadecanoyl-CDPdiacylglycerolsn-glycerol-3-phosphate 3-phosphatidyltransferase, EC 2.7.8.5
   CDP-1,2-dianteisoheptadecanoylglycerol (14-methyl-hexadecanoyl, anteiso-C17) + Glycerol 3-phosphate → CMP + H+ + Phosphatidylglycerophosphate (14-methyl-hexadecanoyl, anteiso-C17)  (cytosol)
   Genes: HMPREF9607_RS09160 or HMPREF9607_RS09545 or HMPREF9607_RS09550

35. anteisoheptadecanoyl-Phosphatidylglycerophosphate phosphohydrolase, EC 3.1.3.27
   H2O + Phosphatidylglycerophosphate (14-methyl-hexadecanoyl, anteiso-C17) → Phosphatidylglycerol (14-methyl-hexadecanoyl, anteiso-C17) + phosphate  (cytosol)

36. anteisoheptadecanoyl-CDPdiacylglycerol-serine O-phosphatidyltransferase, EC 2.7.8.8
   CDP-1,2-dianteisoheptadecanoylglycerol (14-methyl-hexadecanoyl, anteiso-C17) + L-serine → CMP + H+ + Phosphatidylserine (14-methyl-hexadecanoyl, anteiso-C17)  (cytosol)

37. anteisoheptadecanoyl-phosphatidylserine decarboxylase, EC 4.1.1.65
   H+ + Phosphatidylserine (14-methyl-hexadecanoyl, anteiso-C17) → CO2 + Phosphatidylethanolamine (14-methyl-hexadecanoyl, anteiso-C17)  (cytosol)

38. anteisoheptadecanoyl-phosphatidic acid phosphatase, EC 3.1.3.4
   H2O + 1,2-dianteisoheptadecanoyl-sn-glycerol 3-phosphate (14-methyl-hexadecanoyl, anteiso-C17) → 1,2-Dianteisoheptadecanoyl-sn-glycerol + phosphate  (cytosol)

39. anteisoheptadecanoyl-UDP-glucosyltransferase (monoglucosyl)
   1,2-Dianteisoheptadecanoyl-sn-glycerol + UDPglucose ⇌ H+ + Monoglucosyl-1,2 dianteisoheptadecanoylglycerol + UDP  (cytosol)

40. anteisoheptadecanoyl-UDP-glucosyltransferase (diglucosyl)
   Monoglucosyl-1,2 dianteisoheptadecanoylglycerol + UDPglucose ⇌ Diglucosyl-1,2 dianteisoheptadecanoylglycerol + H+ + UDP  (cytosol)

41. isoheptadecanoyl-glycerol-3-phosphate O-acyltransferase, EC 2.3.1.15
   Glycerol 3-phosphate + fa11coa, Iso-C17:0 CoA Isoheptadecanoyl-CoA → 1-isoheptadecanoyl-sn-glycerol 3-phosphate (15-methyl-hexadecanoyl, iso-C17) + CoA  (cytosol)

42. isoheptadecanoyl-1-acylglycerol-3-phosphate O-acyltransferase, EC 2.3.1.51
   1-isoheptadecanoyl-sn-glycerol 3-phosphate (15-methyl-hexadecanoyl, iso-C17) + fa11coa, Iso-C17:0 CoA Isoheptadecanoyl-CoA → CoA + 1,2-diisoheptadecanoyl-sn-glycerol 3-phosphate (15-methyl-hexadecanoyl, iso-C17)  (cytosol)
   Genes: HMPREF9607_RS11620 or HMPREF9607_RS04155 or HMPREF9607_RS07775 or HMPREF9607_RS02600 or HMPREF9607_RS13505

43. isoheptadecanoyl-phosphatidate cytidylyltransferase, EC 2.7.7.41
   CTP + H+ + 1,2-diisoheptadecanoyl-sn-glycerol 3-phosphate (15-methyl-hexadecanoyl, iso-C17) → CDP-1,2-diisoheptadecanoylglycerol (15-methyl-hexadecanoyl, iso-C17) + Diphosphate  (cytosol)
   Genes: HMPREF9607_RS00335

44. isoheptadecanoyl-CDPdiacylglycerolsn-glycerol-3-phosphate 3-phosphatidyltransferase, EC 2.7.8.5
   CDP-1,2-diisoheptadecanoylglycerol (15-methyl-hexadecanoyl, iso-C17) + Glycerol 3-phosphate → CMP + H+ + Phosphatidylglycerophosphate (15-methyl-hexadecanoyl, iso-C17)  (cytosol)
   Genes: HMPREF9607_RS09550 or HMPREF9607_RS09160 or HMPREF9607_RS09545

45. isoheptadecanoyl-Phosphatidylglycerophosphate phosphohydrolase, EC 3.1.3.27
   H2O + Phosphatidylglycerophosphate (15-methyl-hexadecanoyl, iso-C17) → Phosphatidylglycerol (15-methyl-hexadecanoyl, iso-C17) + phosphate  (cytosol)

46. isoheptadecanoyl-CDPdiacylglycerol-serine O-phosphatidyltransferase, EC 2.7.8.8
   CDP-1,2-diisoheptadecanoylglycerol (15-methyl-hexadecanoyl, iso-C17) + L-serine → CMP + H+ + Phosphatidylserine (15-methyl-hexadecanoyl, iso-C17)  (cytosol)

47. isoheptadecanoyl-phosphatidylserine decarboxylase, EC 4.1.1.65
   H+ + Phosphatidylserine (15-methyl-hexadecanoyl, iso-C17) → CO2 + Phosphatidylethanolamine (15-methyl-hexadecanoyl, iso-C17)  (cytosol)

48. isoheptadecanoyl-phosphatidic acid phosphatase, EC 3.1.3.4
   H2O + 1,2-diisoheptadecanoyl-sn-glycerol 3-phosphate (15-methyl-hexadecanoyl, iso-C17) → 1,2-Diisoheptadecanoyl-sn-glycerol + phosphate  (cytosol)

49. glycerol-3-phosphate cytidylyltransferase, EC 2.7.7.39
   CTP + Glycerol 3-phosphate + H+ → CDPglycerol + Diphosphate  (cytosol)

50. Glycerol-3-Phosphate Dehydrogenase (NAD), EC 1.1.1.94
   Glycerol 3-phosphate + NAD+ ⇌ Dihydroxyacetone phosphate + H+ + NADH  (cytosol)
   Genes: HMPREF9607_RS03780

51. glycerol-3-phosphate dehydrogenase (NADP), EC 1.1.1.94
   Glycerol 3-phosphate + NADP+ → Dihydroxyacetone phosphate + H+ + NADPH  (cytosol)
   Genes: HMPREF9607_RS03780

52. glycerol-3-phosphate dehydrogenase (ubiquinone-8), EC 1.1.99.5
   Glycerol 3-phosphate + Ubiquinone-8 → Dihydroxyacetone phosphate + Ubiquinol-8  (cytosol)
   Genes: HMPREF9607_RS04075 and HMPREF9607_RS04080

53. glycerol-3-phosphate dehydrogenase (menaquinone-8), EC 1.1.99.5
   Glycerol 3-phosphate + Menaquinone 8 → Dihydroxyacetone phosphate + Menaquinol 8  (cytosol)
   Genes: HMPREF9607_RS04080 and HMPREF9607_RS04075

54. glycerol-3-phosphate dehydrogenase (demethylmenaquinone-8), EC 1.1.99.5
   2-Demethylmenaquinone 8 + Glycerol 3-phosphate → 2-Demethylmenaquinol 8 + Dihydroxyacetone phosphate  (cytosol)
   Genes: HMPREF9607_RS04080 and HMPREF9607_RS04075

55. glycerol 3 phosphate dehydrogenase FAD irreversible
   FAD + Glycerol 3-phosphate → Dihydroxyacetone phosphate + FADH2  (cytosol)
   Genes: HMPREF9607_RS04080 or HMPREF9607_RS04075

56. Phosphatidylglycerol synthase (n-C12:0), EC 2.7.8.5
   CDP-1,2-didodecanoylglycerol + Glycerol 3-phosphate → CMP + H+ + Phosphatidylglycerophosphate (didodecanoyl, n-C12:0)  (cytosol)
   Genes: HMPREF9607_RS09550 or HMPREF9607_RS09545 or HMPREF9607_RS09160

57. Phosphatidylglycerol synthase (n-C14:1), EC 2.7.8.5
   CDP-1,2-ditetradec-7-enoylglycerol + Glycerol 3-phosphate → CMP + H+ + Phosphatidylglycerophosphate (ditetradec-7-enoyl, n-C14:1)  (cytosol)
   Genes: HMPREF9607_RS09550 or HMPREF9607_RS09545 or HMPREF9607_RS09160

58. Phosphatidylglycerol synthase (n-C16:0), EC 2.7.8.5
   CDP-1,2-dihexadecanoylglycerol + Glycerol 3-phosphate → CMP + H+ + Phosphatidylglycerophosphate (dihexadecanoyl, n-C16:0)  (cytosol)
   Genes: HMPREF9607_RS09160 or HMPREF9607_RS09545 or HMPREF9607_RS09550

59. Phosphatidylglycerol synthase (n-C16:1), EC 2.7.8.5
   CDP-1,2-dihexadec-9-enoylglycerol + Glycerol 3-phosphate → CMP + H+ + Phosphatidylglycerophosphate (dihexadec-9-enoyl, n-C16:1)  (cytosol)
   Genes: HMPREF9607_RS09545 or HMPREF9607_RS09160 or HMPREF9607_RS09550

60. Phosphatidylglycerol synthase (n-C18:1), EC 2.7.8.5
   CDP-1,2-dioctadec-11-enoylglycerol + Glycerol 3-phosphate → CMP + H+ + Phosphatidylglycerophosphate (dioctadec-11-enoyl, n-C18:1)  (cytosol)
   Genes: HMPREF9607_RS09550 or HMPREF9607_RS09545 or HMPREF9607_RS09160

61. anteisopentadecanoyl-CDPdiacylglycerolsn-glycerol-3-phosphate 3-phosphatidyltransferase, EC 2.7.8.5
   CDP-1,2-dianteisopentadecanoylglycerol (12-methyl-tetradecanoyl, anteiso-C15) + Glycerol 3-phosphate → CMP + H+ + Phosphatidylglycerophosphate (12-methyl-tetradecanoyl, anteiso-C15)  (cytosol)
   Genes: HMPREF9607_RS09160 or HMPREF9607_RS09545 or HMPREF9607_RS09550

62. isotetradecanoyl-CDPdiacylglycerolsn-glycerol-3-phosphate 3-phosphatidyltransferase, EC 2.7.8.5
   CDP-1,2-diisotetradecanoylglycerol (12-methyl-tridecanoyl, iso-C14) + Glycerol 3-phosphate → CMP + H+ + Phosphatidylglycerophosphate (12-methyltridecanoyl, iso-C14)  (cytosol)
   Genes: HMPREF9607_RS09550 or HMPREF9607_RS09545 or HMPREF9607_RS09160

63. isopentadecanoyl-CDPdiacylglycerolsn-glycerol-3-phosphate 3-phosphatidyltransferase, EC 2.7.8.5
   CDP-1,2-diisopentadecanoylglycerol (13-methyl-tetradecanoyl, iso-C15) + Glycerol 3-phosphate → CMP + H+ + Phosphatidylglycerophosphate (13-methyltetradecanoyl, iso-C15)  (cytosol)
   Genes: HMPREF9607_RS09550 or HMPREF9607_RS09545 or HMPREF9607_RS09160

64. isohexadecanoyl-CDPdiacylglycerolsn-glycerol-3-phosphate 3-phosphatidyltransferase, EC 2.7.8.5
   CDP-1,2-diisohexadecanoylglycerol (14-methyl-pentadecanoyl, iso-C16) + Glycerol 3-phosphate → CMP + H+ + Phosphatidylglycerophosphate (14-methylpentadecanoyl, iso-C16)  (cytosol)
   Genes: HMPREF9607_RS09550 or HMPREF9607_RS09160 or HMPREF9607_RS09545

65. Phosphatidylserine syntase (n-C18:0), EC 2.7.8.8
   CDP-1,2-dioctadecanoylglycerol + L-serine → CMP + H+ + phosphatidylserine (dioctadecanoyl, n-C18:0)  (cytosol)

66. Phosphatidylserine decarboxylase (n-C18:0), EC 4.1.1.65
   H+ + phosphatidylserine (dioctadecanoyl, n-C18:0) → CO2 + phosphatidylethanolamine (dioctadecanoyl, n-C18:0)  (cytosol)

67. palmitoyl-1-acylglycerol-3-phosphate O-acyltransferase, EC 2.3.1.51
   1-hexadecanoyl-sn-glycerol 3-phosphate + Palmitoyl-CoA (n-C16:0CoA) → CoA + 1,2-dihexadecanoyl-sn-glycerol 3-phosphate  (cytosol)
   Genes: HMPREF9607_RS13505 or HMPREF9607_RS02600 or HMPREF9607_RS07775 or HMPREF9607_RS11620 or HMPREF9607_RS04155

68. CDP-diacylglycerol synthetase (n-C16:0), EC 2.7.7.41
   CTP + H+ + 1,2-dihexadecanoyl-sn-glycerol 3-phosphate → CDP-1,2-dihexadecanoylglycerol + Diphosphate  (cytosol)
   Genes: HMPREF9607_RS00335

69. isotetradecanoyl-1-acylglycerol-3-phosphate O-acyltransferase, EC 2.3.1.51
   1-isotetradecanoyl-sn-glycerol 3-phosphate (12-methyl-tridecanoyl, iso-C14) + fa1coa,Iso-C14:0 CoA Isotetradecanoyl-CoA → CoA + H+ + 1,2-diisotetradecanoyl-sn-glycerol 3-phosphate (12-methyl-tridecanoyl, iso-C14)  (cytosol)
   Genes: HMPREF9607_RS13505 or HMPREF9607_RS02600 or HMPREF9607_RS07775 or HMPREF9607_RS04155 or HMPREF9607_RS11620

70. isotetradecanoyl-phosphatidate cytidylyltransferase, EC 2.7.7.41
   CTP + H+ + 1,2-diisotetradecanoyl-sn-glycerol 3-phosphate (12-methyl-tridecanoyl, iso-C14) → CDP-1,2-diisotetradecanoylglycerol (12-methyl-tridecanoyl, iso-C14) + Diphosphate  (cytosol)
   Genes: HMPREF9607_RS00335

71. isopentadecanoyl-1-acylglycerol-3-phosphate O-acyltransferase, EC 2.3.1.51
   1-isopentadecanoyl-sn-glycerol 3-phosphate (13-methyl-tetradecanoyl, iso-C15) + fa3coa,Iso-C15:0 CoA Isopentadecanoyl-CoA → CoA + H+ + 1,2-diisopentadecanoyl-sn-glycerol 3-phosphate (13-methyl-tetradecanoyl, iso-C15)  (cytosol)
   Genes: HMPREF9607_RS07775 or HMPREF9607_RS04155 or HMPREF9607_RS11620 or HMPREF9607_RS13505 or HMPREF9607_RS02600

72. isopentadecanoyl-phosphatidate cytidylyltransferase, EC 2.7.7.41
   CTP + H+ + 1,2-diisopentadecanoyl-sn-glycerol 3-phosphate (13-methyl-tetradecanoyl, iso-C15) → CDP-1,2-diisopentadecanoylglycerol (13-methyl-tetradecanoyl, iso-C15) + Diphosphate  (cytosol)
   Genes: HMPREF9607_RS00335

73. isohexadecanoyl-1-acylglycerol-3-phosphate O-acyltransferase, EC 2.3.1.51
   1-isohexadecanoyl-sn-glycerol 3-phosphate (14-methyl-pentadecanoyl, iso-C16) + fa6coa,Iso-C16:0 CoA Isohexadecanoyl-CoA → CoA + H+ + 1,2-diisohexadecanoyl-sn-glycerol 3-phosphate (14-methyl-pentadecanoyl, iso-C16)  (cytosol)
   Genes: HMPREF9607_RS13505 or HMPREF9607_RS02600 or HMPREF9607_RS07775 or HMPREF9607_RS11620 or HMPREF9607_RS04155

74. isohexadecanoyl-phosphatidate cytidylyltransferase, EC 2.7.7.41
   CTP + H+ + 1,2-diisohexadecanoyl-sn-glycerol 3-phosphate (14-methyl-pentadecanoyl, iso-C16) → CDP-1,2-diisohexadecanoylglycerol (14-methyl-pentadecanoyl, iso-C16) + Diphosphate  (cytosol)
   Genes: HMPREF9607_RS00335

75. anteisopentadecanoyl-1-acylglycerol-3-phosphate O-acyltransferase, EC 2.3.1.51
   1-anteisopentadecanoyl-sn-glycerol 3-phosphate (12-methyl-tetradecanoyl, anteiso-C15) + fa4coa,Anteiso-C15:0 CoA Anteisopentadecanoyl-CoA → CoA + H+ + 1,2-dianteisopentadecanoyl-sn-glycerol 3-phosphate (12-methyl-tetradecanoyl, anteiso-C15)  (cytosol)
   Genes: HMPREF9607_RS02600 or HMPREF9607_RS13505 or HMPREF9607_RS04155 or HMPREF9607_RS11620 or HMPREF9607_RS07775